A KEGG organism pathway
Organism: Chimaeribacter arupi (Prokaryotes > Bacteria > Enterobacteria > Chimaeribacter) (part 7 of 9)
Derived from the reference map by orthology, which does not show that the pathway is active here.

Further reactions:
Xanthine <=> Xanthosine 5'-phosphate. Xanthosine 5'-phosphate + Diphosphate <=> Xanthine + 5-Phospho-alpha-D-ribose 1-diphosphate (R02142, EC 2.4.2.22, 2.4.2.8). Catalysed by hypoxanthine phosphoribosyltransferase: hpt; xanthine phosphoribosyltransferase: gpt.
Xanthosine 5'-phosphate <=> Xanthosine. Xanthosine 5'-phosphate + H2O <=> Xanthosine + Orthophosphate (R02719, EC 3.1.3.5). Catalysed by 5'/3'-nucleotidase: surE; 5'-nucleotidase / UDP-sugar diphosphatase: ushA.
Xanthosine <=> Xanthine. Xanthosine + Orthophosphate <=> Xanthine + alpha-D-Ribose 1-phosphate (R02297, EC 2.4.2.1). Catalysed by purine-nucleoside phosphorylase: xapA; purine-nucleoside phosphorylase: deoD; purine/pyrimidine-nucleoside phosphorylase: ppnP.
dGTP <=> dGMP. dGTP + H2O <=> dGMP + Diphosphate (R01855, EC 3.6.1.-). Catalysed by XTP/dITP diphosphohydrolase: rdgB (P0E69_03620).
dGTP <=> Deoxyguanosine. dGTP + H2O <=> Deoxyguanosine + Triphosphate (R01856, EC 3.1.5.1). Catalysed by dGTPase: dgt (P0E69_16315).
Deoxyguanosine <=> dGMP. dGMP + H2O <=> Deoxyguanosine + Orthophosphate (R01968, EC 3.1.3.5, 3.1.3.89). Catalysed by 5'/3'-nucleotidase: surE; 5'-deoxynucleotidase: yfbR (P0E69_06000); 5'-nucleotidase / UDP-sugar diphosphatase: ushA.
Deoxyguanosine <=> Guanine. Deoxyguanosine + Orthophosphate <=> Guanine + 2-Deoxy-D-ribose 1-phosphate (R01969, EC 2.4.2.1). Catalysed by purine-nucleoside phosphorylase: xapA; purine-nucleoside phosphorylase: deoD.
Dihydrofolate <=> Folate. Dihydrofolate + NAD+ <=> Folate + NADH + H+ (R02235, EC 1.5.1.3). Catalysed by dihydrofolate reductase: folA.
Folate <=> Tetrahydrofolate. Tetrahydrofolate + 2 NAD+ <=> Folate + 2 NADH + 2 H+ (R00937, EC 1.5.1.3). Catalysed by dihydrofolate reductase: folA.
Tetrahydrofolate <=> 10-Formyltetrahydrofolate. 10-Formyltetrahydrofolate + H2O <=> Formate + Tetrahydrofolate (R00944, EC 3.5.1.10). Catalysed by formyltetrahydrofolate deformylase: purU (P0E69_11260).
Folinic acid <=> 5,10-Methenyltetrahydrofolate. ATP + Folinic acid + H+ <=> ADP + Orthophosphate + 5,10-Methenyltetrahydrofolate (R02301, EC 6.3.3.2). Catalysed by 5-formyltetrahydrofolate cyclo-ligase: P0E69_03755.
Tetrahydrofolate <=> 10-Formyltetrahydrofolate. L-Methionyl-tRNA + 10-Formyltetrahydrofolate <=> Tetrahydrofolate + N-Formylmethionyl-tRNA (R03940, EC 2.1.2.9). Catalysed by methionyl-tRNA formyltransferase: fmt (P0E69_01575).
Folate <=> Tetrahydrofolate. Tetrahydrofolate + 2 NADP+ <=> Folate + 2 NADPH + 2 H+ (R00940, EC 1.5.1.3). Catalysed by dihydrofolate reductase: folA.
Dihydrofolate <=> Folate. Dihydrofolate + NADP+ <=> Folate + NADPH + H+ (R02236, EC 1.5.1.3). Catalysed by dihydrofolate reductase: folA.
Thiosulfate <=> Sulfite. Thiosulfate + Cyanide ion <=> Sulfite + Thiocyanate (R01931, EC 2.8.1.1). Catalysed by thiosulfate/3-mercaptopyruvate sulfurtransferase: sseA; thiosulfate sulfurtransferase: glpE (P0E69_00920).
P1,P4-Bis(5'-adenosyl)tetraphosphate <=> ADP. P1,P4-Bis(5'-adenosyl)tetraphosphate + H2O <=> 2 ADP (R00125, EC 3.6.1.41). Catalysed by bis(5'-nucleosyl)-tetraphosphatase (symmetrical): apaH (P0E69_16800).
AMP <=> Adenine. AMP + H2O <=> Adenine + D-Ribose 5-phosphate (R00182, EC 3.2.2.4). Catalysed by pyrimidine/purine-5'-nucleotide nucleosidase: ppnN (P0E69_04220).
Adenosine <=> Adenine. Adenosine + Orthophosphate <=> Adenine + alpha-D-Ribose 1-phosphate (R01561, EC 2.4.2.1). Catalysed by purine-nucleoside phosphorylase: xapA; purine-nucleoside phosphorylase: deoD; purine-nucleoside/S-methyl-5'-thioadenosine phosphorylase / adenosine deaminase: yfiH; purine/pyrimidine-nucleoside phosphorylase: ppnP.
AMP <=> Adenine. AMP + Diphosphate <=> Adenine + 5-Phospho-alpha-D-ribose 1-diphosphate (R00190, EC 2.4.2.7). Catalysed by adenine phosphoribosyltransferase: apt (P0E69_14915).
ATP <=> AMP. ATP + H2O <=> AMP + Diphosphate (R00087, EC 3.6.1.9). Catalysed by nucleoside triphosphate diphosphatase: mazG.
ATP <=> 3',5'-Cyclic AMP. ATP <=> 3',5'-Cyclic AMP + Diphosphate (R00089, EC 4.6.1.1). Catalysed by adenylate cyclase, class 1: P0E69_18955.
3',5'-Cyclic AMP <=> AMP. 3',5'-Cyclic AMP + H2O <=> AMP (R00191, EC 3.1.4.17, 3.1.4.53). Catalysed by 3',5'-cyclic-nucleotide phosphodiesterase: P0E69_14245; 3',5'-cyclic-AMP phosphodiesterase: cpdA (P0E69_03355).
dATP <=> dADP. dATP + Pyruvate <=> dADP + Phosphoenolpyruvate (R01138, EC 2.7.1.40). Catalysed by pyruvate kinase: pyk, pykF.
dADP <=> dAMP. ATP + dAMP <=> ADP + dADP (R01547, EC 2.7.4.3). Catalysed by adenylate kinase: adk.
dAMP <=> Deoxyadenosine. dAMP + H2O <=> Deoxyadenosine + Orthophosphate (R02088, EC 3.1.3.5, 3.1.3.89). Catalysed by 5'/3'-nucleotidase: surE; 5'-deoxynucleotidase: yfbR; 5'-nucleotidase / UDP-sugar diphosphatase: ushA.
Deoxyadenosine <=> Deoxyinosine. Deoxyadenosine + H2O <=> Deoxyinosine + Ammonia (R02556, EC 3.5.4.4). Catalysed by adenosine deaminase: add.
Deoxyadenosine <=> Adenine. Deoxyadenosine + Orthophosphate <=> Adenine + 2-Deoxy-D-ribose 1-phosphate (R02557, EC 2.4.2.1). Catalysed by purine-nucleoside phosphorylase: xapA; purine-nucleoside phosphorylase: deoD.
Dimethyl sulfone <=> Methanesulfonic acid. Dimethyl sulfone + 2 Reduced FMN + 2 Oxygen <=> Methanesulfonic acid + Formaldehyde + 2 FMN + 2 H2O (R10203, EC 1.14.14.35). Catalysed by dimethylsulfone monooxygenase: sfnG (P0E69_20710).
Methanesulfonic acid <=> Sulfite. Methanesulfonic acid + Reduced FMN + Oxygen <=> FMN + Sulfite + H2O + Formaldehyde (R10206, EC 1.14.14.34, 1.14.14.5). Catalysed by FMN reductase: ssuE (P0E69_12880); alkanesulfonate monooxygenase: ssuD (P0E69_12890), ssuD (P0E69_20705).
Dimethyl sulfide <=> Dimethyl sulfoxide. Dimethyl sulfide + Menaquinone + H2O <=> Dimethyl sulfoxide + Menaquinol (R09501, EC 1.8.5.3). Catalysed by anaerobic dimethyl sulfoxide reductase subunit A: P0E69_13095; anaerobic dimethyl sulfoxide reductase subunit B: dmsB (P0E69_13090).
L-Methionine <=> L-Methionine S-oxide. L-Methionine + Thioredoxin disulfide + H2O <=> L-Methionine S-oxide + Thioredoxin (R02025, EC 1.8.4.14). Catalysed by L-methionine (R)-S-oxide reductase: P0E69_11810.
Cob(I)yrinate a,c diamide <=> Adenosyl cobyrinate a,c diamide. Cob(I)yrinate a,c diamide + ATP <=> Adenosyl cobyrinate a,c diamide + Triphosphate (R05220, EC 2.5.1.17). Catalysed by cob(I)alamin adenosyltransferase: cobO.
1-(5'-Phosphoribosyl)-5-amino-4-imidazolecarboxamide <=> 5-Amino-4-imidazolecarboxyamide. 1-(5'-Phosphoribosyl)-5-amino-4-imidazolecarboxamide + Diphosphate <=> 5-Amino-4-imidazolecarboxyamide + 5-Phospho-alpha-D-ribose 1-diphosphate (R04378, EC 2.4.2.7). Catalysed by adenine phosphoribosyltransferase: apt.
IMP <=> Inosine. ATP + Inosine <=> ADP + IMP (R01131, EC 2.7.1.73). Catalysed by inosine kinase: P0E69_14880.
Hypoxanthine <=> Deoxyinosine. Deoxyinosine + Orthophosphate <=> Hypoxanthine + 2-Deoxy-D-ribose 1-phosphate (R02748, EC 2.4.2.1). Catalysed by purine-nucleoside phosphorylase: xapA; purine-nucleoside phosphorylase: deoD.
IMP <=> Hypoxanthine. IMP + Diphosphate <=> Hypoxanthine + 5-Phospho-alpha-D-ribose 1-diphosphate (R01132, EC 2.4.2.8). Catalysed by hypoxanthine phosphoribosyltransferase: hpt.
IMP <=> GMP. IMP + Ammonia + NADP+ <=> GMP + NADPH + H+ (R01134, EC 1.7.1.7). Catalysed by GMP reductase: P0E69_16555.
Dimethylallyl diphosphate <=> tRNA containing 6-isopentenyladenosine. Dimethylallyl diphosphate + tRNA adenine <=> Diphosphate + tRNA containing 6-isopentenyladenosine (R01122, EC 2.5.1.75). Catalysed by tRNA dimethylallyltransferase: miaA (P0E69_02370).
3-Methyl-2-oxobutanoic acid <=> L-Valine. L-Valine + Pyruvate <=> 3-Methyl-2-oxobutanoic acid + L-Alanine (R01215, EC 2.6.1.66). Catalysed by valine--pyruvate aminotransferase: P0E69_00055; alanine-synthesizing transaminase: P0E69_06005.
2-Oxobutanoate <=> Propanoyl-CoA. 2-Oxobutanoate + CoA <=> Propanoyl-CoA + Formate (R06987, EC 2.3.1.54). Catalysed by formate C-acetyltransferase: pflB.
alpha-D-Glucose <=> D-Fructose (R00878, EC 5.3.1.5). Catalysed by xylose isomerase: xylA (P0E69_00285).
D-Fructose <=> D-Fructose 6-phosphate. ATP + D-Fructose <=> ADP + D-Fructose 6-phosphate (R00760, EC 2.7.1.4). Catalysed by fructokinase: P0E69_05195, mak (P0E69_15320).
D-Fructose 1-phosphate <=> Glycerone phosphate. D-Fructose 1-phosphate <=> Glycerone phosphate + D-Glyceraldehyde (R02568, EC 4.1.2.13). Catalysed by fructose-bisphosphate aldolase, class II: fbaA.
D-Fructose 1-phosphate <=> D-Fructose 1,6-bisphosphate. ATP + D-Fructose 1-phosphate <=> ADP + D-Fructose 1,6-bisphosphate (R13203, EC 2.7.1.56). Catalysed by 1-phosphofructokinase: fruK (P0E69_06540).
D-Mannose <=> D-Mannose 6-phosphate. Protein N(pi)-phospho-L-histidine + D-Mannose <=> Protein histidine + D-Mannose 6-phosphate (R02630, EC 2.7.1.191). Catalysed by mannose PTS system EIIA component: P0E69_03300; mannose PTS system EIIAB component: manX (P0E69_12025); mannose PTS system EIIC component: P0E69_03310, P0E69_12030; mannose PTS system EIID component: P0E69_12035.
D-Fructose <=> D-Fructose 1-phosphate. Protein N(pi)-phospho-L-histidine + D-Fructose <=> Protein histidine + D-Fructose 1-phosphate (R03232, EC 2.7.1.202). Catalysed by fructose PTS system EIIBC or EIIC component: fruA (P0E69_06545), P0E69_15275, P0E69_22835.
alpha-D-Glucose <=> beta-D-Glucose (R01602, EC 5.1.3.3). Catalysed by aldose 1-epimerase: P0E69_10905, galM.
beta-D-Glucose <=> beta-D-Glucose 6-phosphate. ATP + beta-D-Glucose <=> ADP + beta-D-Glucose 6-phosphate (R01600, EC 2.7.1.2). Catalysed by glucokinase: glk.
alpha-D-Glucose 6-phosphate <=> alpha-D-Glucose. Protein N(pi)-phospho-L-histidine + D-Glucose <=> Protein histidine + alpha-D-Glucose 6-phosphate (R02738, EC 2.7.1.199). Catalysed by sugar PTS system EIIA component: crr (P0E69_05490); glucose PTS system EIICB or EIICBA component: ptsG (P0E69_12290); maltose/glucose PTS system EIICB component: P0E69_03975, malX (P0E69_10600).
CTP <=> CMP. CTP + H2O <=> CMP + Diphosphate (R00515, EC 3.6.1.65, 3.6.1.9, 3.6.1.-). Catalysed by nucleoside triphosphate diphosphatase: mazG; nucleoside triphosphate pyrophosphatase: P0E69_17915; (d)CTP diphosphatase: P0E69_09955.
CMP <=> Cytosine. CMP + H2O <=> Cytosine + D-Ribose 5-phosphate (R00510, EC 3.2.2.10). Catalysed by pyrimidine/purine-5'-nucleotide nucleosidase: ppnN.
CMP <=> Cytidine. CMP + H2O <=> Cytidine + Orthophosphate (R00511, EC 3.1.3.5). Catalysed by 5'/3'-nucleotidase: surE; 5'-nucleotidase / UDP-sugar diphosphatase: ushA.
Cytidine <=> Uridine. Cytidine + H2O <=> Uridine + Ammonia (R01878, EC 3.5.4.5). Catalysed by cytidine deaminase: cdd (P0E69_13225).
Uracil <=> Cytosine. Cytosine + H2O <=> Uracil + Ammonia (R00974, EC 3.5.4.1). Catalysed by cytosine/creatinine deaminase: codA (P0E69_10170).
Cytidine <=> Cytosine. Cytidine + Orthophosphate <=> Cytosine + alpha-D-Ribose 1-phosphate (R02296, EC 2.4.2.2). Catalysed by purine/pyrimidine-nucleoside phosphorylase: ppnP.
CMP <=> Cytidine. ATP + Cytidine <=> ADP + CMP (R00513, EC 2.7.1.48). Catalysed by uridine kinase: udk (P0E69_07595).
CMP <=> Cytidine. UTP + Cytidine <=> UDP + CMP (R00516). Catalysed by uridine kinase: udk.
CMP <=> Cytidine. GTP + Cytidine <=> GDP + CMP (R00517, EC 2.7.1.48). Catalysed by uridine kinase: udk.
CMP <=> Cytidine. dATP + Cytidine <=> dADP + CMP (R01548). Catalysed by uridine kinase: udk.
CMP <=> Cytidine. dGTP + Cytidine <=> dGDP + CMP (R02091). Catalysed by uridine kinase: udk.
CMP <=> Cytidine. dCTP + Cytidine <=> dCDP + CMP (R02371). Catalysed by uridine kinase: udk.
CMP <=> Cytidine. dUTP + Cytidine <=> dUDP + CMP (R02372). Catalysed by uridine kinase: udk.
CDP <=> CMP. ATP + CMP <=> ADP + CDP (R00512, EC 2.7.4.25). Catalysed by CMP/dCMP kinase: cmk (P0E69_13025).
dCTP <=> dCMP. dCTP + H2O <=> dCMP + Diphosphate (R01668, EC 3.6.1.65). Catalysed by (d)CTP diphosphatase: P0E69_09955.
dCTP <=> dUTP. dCTP + H2O <=> dUTP + Ammonia (R02325, EC 3.5.4.13). Catalysed by dCTP deaminase: dcd (P0E69_07600).
dUDP <=> dUMP. ATP + dUMP <=> ADP + dUDP (R02098, EC 2.7.4.9). Catalysed by dTMP kinase: tmk.
Glutaconyl-1-CoA <=> Crotonoyl-CoA. Glutaconyl-1-CoA <=> Crotonoyl-CoA + CO2 (R03028, EC 1.3.8.6, 7.2.4.5). Catalysed by carboxybiotin decarboxylase: P0E69_16970.
L-Serine <=> D-Serine (R00589, EC 5.1.1.10). Catalysed by amino-acid racemase: P0E69_05610.
L-Serine <=> Dehydroalanine. L-Serine <=> Dehydroalanine + H2O (R00590, EC 4.3.1.17). Catalysed by L-serine dehydratase: sdaA.
L-Serine <=> 5,10-Methylenetetrahydromethanopterin. L-Serine + 5,6,7,8-Tetrahydromethanopterin <=> 5,10-Methylenetetrahydromethanopterin + Glycine + H2O (R09099, EC 2.1.2.1). Catalysed by glycine hydroxymethyltransferase: P0E69_04925.
D-Glycerate <=> 2-Hydroxy-3-oxopropanoate. D-Glycerate + NAD+ <=> 2-Hydroxy-3-oxopropanoate + NADH + H+ (R01745, EC 1.1.1.60). Catalysed by 2-hydroxy-3-oxopropionate reductase: garR (P0E69_03825).
D-Glycerate <=> 2-Hydroxy-3-oxopropanoate. D-Glycerate + NADP+ <=> 2-Hydroxy-3-oxopropanoate + NADPH + H+ (R01747, EC 1.1.1.60). Catalysed by 2-hydroxy-3-oxopropionate reductase: garR.
Chitin <=> N-Acetyl-D-glucosamine. Chitin + H2O <=> N-Acetyl-D-glucosamine + Chitin (R01206, EC 3.2.1.14). Catalysed by chitinase: P0E69_06265, P0E69_06270, P0E69_18150; bifunctional chitinase/lysozyme: P0E69_19260.
Chitin <=> Chitobiose. Chitin + H2O <=> Chitobiose + Chitin (R02334, EC 3.2.1.14). Catalysed by chitinase: P0E69_06265, P0E69_06270, P0E69_18150; bifunctional chitinase/lysozyme: P0E69_19260.
Chitobiose <=> N-Acetyl-D-glucosamine. Chitobiose + H2O <=> 2 N-Acetyl-D-glucosamine (R00022, EC 3.2.1.52). Catalysed by beta-N-acetylhexosaminidase: nagZ (P0E69_12265); hexosaminidase: P0E69_02815, P0E69_14375.
Uroporphyrinogen I <=> Coproporphyrinogen I. Uroporphyrinogen I <=> Coproporphyrinogen I + 4 CO2 (R04972, EC 4.1.1.37). Catalysed by uroporphyrinogen decarboxylase: hemE.
Heme <=> Heme O. Heme + H2O + trans,trans-Farnesyl diphosphate <=> Heme O + Diphosphate (R07411, EC 2.5.1.141). Catalysed by heme o synthase: cyoE (P0E69_15125).
Hydroxyproline <=> L-1-Pyrroline-3-hydroxy-5-carboxylate. Hydroxyproline + NAD+ <=> L-1-Pyrroline-3-hydroxy-5-carboxylate + NADH + H+ (R03291, EC 1.5.1.2). Catalysed by pyrroline-5-carboxylate reductase: proC.
Hydroxyproline <=> L-1-Pyrroline-3-hydroxy-5-carboxylate. Hydroxyproline + NADP+ <=> L-1-Pyrroline-3-hydroxy-5-carboxylate + NADPH + H+ (R03293, EC 1.5.1.2). Catalysed by pyrroline-5-carboxylate reductase: proC.
alpha-D-Ribose 1-phosphate <=> D-Ribose 5-phosphate (R01057, EC 5.4.2.2, 5.4.2.7). Catalysed by phosphoglucomutase: pgm; phosphopentomutase: deoB (P0E69_17195).
UMP <=> UTP. UTP + H2O <=> UMP + Diphosphate (R00662, EC 3.6.1.9, 3.6.1.-). Catalysed by nucleoside triphosphate diphosphatase: mazG; nucleoside triphosphate pyrophosphatase: P0E69_17915; UTP pyrophosphatase: P0E69_02835.
UMP <=> Uridine. UMP + H2O <=> Uridine + Orthophosphate (R00963, EC 3.1.3.5). Catalysed by 5'/3'-nucleotidase: surE; 5'-nucleotidase / UDP-sugar diphosphatase: ushA.
UMP <=> Uracil. UMP + Diphosphate <=> Uracil + 5-Phospho-alpha-D-ribose 1-diphosphate (R00966, EC 2.4.2.9). Catalysed by uracil phosphoribosyltransferase: upp (P0E69_05240).
UMP <=> Uridine. UTP + Uridine <=> UDP + UMP (R00967). Catalysed by uridine kinase: udk.
UMP <=> Uridine. GTP + Uridine <=> GDP + UMP (R00968, EC 2.7.1.48). Catalysed by uridine kinase: udk.
UMP <=> Uridine. ITP + Uridine <=> IDP + UMP (R00970). Catalysed by uridine kinase: udk.
UMP <=> Uridine. dGTP + Uridine <=> dGDP + UMP (R01880). Catalysed by uridine kinase: udk.
UMP <=> Uridine. dTTP + Uridine <=> dTDP + UMP (R02097). Catalysed by uridine kinase: udk.
UMP <=> Uridine. dCTP + Uridine <=> dCDP + UMP (R02327). Catalysed by uridine kinase: udk.
UMP <=> Uridine. dUTP + Uridine <=> dUDP + UMP (R02332). Catalysed by uridine kinase: udk.
UMP <=> Uracil. UMP + H2O <=> Uracil + D-Ribose 5-phosphate (R12955, EC 3.2.2.10). Catalysed by pyrimidine/purine-5'-nucleotide nucleosidase: ppnN.
Riboflavin <=> FMN. FMN + H2O <=> Riboflavin + Orthophosphate (R00548, EC 3.1.3.102, 3.1.3.2). Catalysed by acid phosphatase (class A): P0E69_14740; FMN hydrolase / 5-amino-6-(5-phospho-D-ribitylamino)uracil phosphatase: yigB.
Thiamin diphosphate <=> Thiamin monophosphate. Thiamin diphosphate + H2O <=> Thiamin monophosphate + Orthophosphate (R00615, EC 3.6.1.-). Catalysed by ribosome biogenesis GTPase / thiamine phosphate phosphatase: rsgA.
Thiamin diphosphate <=> Thiamin triphosphate. Thiamin diphosphate + ADP <=> Thiamin triphosphate + AMP (R11319, EC 2.7.4.3). Catalysed by adenylate kinase: adk.
1-Phosphatidyl-D-myo-inositol <=> Inositol 1-phosphate. 1-Phosphatidyl-D-myo-inositol + H2O <=> Inositol 1-phosphate + 1,2-Diacyl-sn-glycerol (R03332, EC 4.6.1.13). Catalysed by 1-phosphatidylinositol phosphodiesterase: P0E69_14145.
Inositol 1-phosphate <=> myo-Inositol. Inositol 1-phosphate + H2O <=> myo-Inositol + Orthophosphate (R01185, EC 3.1.3.25). Catalysed by myo-inositol-1(or 4)-monophosphatase: suhB.
myo-Inositol <=> 2,4,6/3,5-Pentahydroxycyclohexanone. myo-Inositol + NAD+ <=> 2,4,6/3,5-Pentahydroxycyclohexanone + NADH + H+ (R01183, EC 1.1.1.18). Catalysed by myo-inositol 2-dehydrogenase / D-chiro-inositol 1-dehydrogenase: P0E69_00770, P0E69_21975.
2,4,6/3,5-Pentahydroxycyclohexanone <=> 3D-3,5/4-Trihydroxycyclohexane-1,2-dione. 2,4,6/3,5-Pentahydroxycyclohexanone <=> 3D-3,5/4-Trihydroxycyclohexane-1,2-dione + H2O (R02782, EC 4.2.1.44). Catalysed by inosose dehydratase: iolE (P0E69_00780).
3D-3,5/4-Trihydroxycyclohexane-1,2-dione <=> 5-Deoxy-D-glucuronate. 3D-3,5/4-Trihydroxycyclohexane-1,2-dione + H2O <=> 5-Deoxy-D-glucuronate (R08603, EC 3.7.1.22). Catalysed by 3D-(3,5/4)-trihydroxycyclohexane-1,2-dione acylhydrolase (decyclizing): iolD (P0E69_00765).
5-Deoxy-D-glucuronate <=> 2-Deoxy-5-keto-D-gluconic acid (R08503, EC 5.3.1.30). Catalysed by 5-deoxy-glucuronate isomerase: iolB (P0E69_00740).
Menaquinone <=> Menaquinol. Menaquinone + H+ + NADH <=> Menaquinol + NAD+ (R02964, EC 1.6.5.2). Catalysed by NAD(P)H dehydrogenase (quinone): P0E69_22155; NAD(P)H dehydrogenase (quinone): P0E69_15625.
2-Polyprenyl-6-methoxyphenol <=> 2-Polyprenyl-6-methoxy-1,4-benzoquinone. 2-Polyprenyl-6-methoxyphenol + Oxygen <=> 2-Polyprenyl-6-methoxy-1,4-benzoquinone + H2O (R08773, EC 1.14.13.-). Catalysed by 2-octaprenyl-6-methoxyphenol hydroxylase: ubiH.
2-Polyprenyl-6-methoxy-1,4-benzoquinone <=> 2-Polyprenyl-3-methyl-6-methoxy-1,4-benzoquinone. 2-Polyprenyl-6-methoxy-1,4-benzoquinone + S-Adenosyl-L-methionine <=> 2-Polyprenyl-3-methyl-6-methoxy-1,4-benzoquinone + S-Adenosyl-L-homocysteine (R08774). Catalysed by demethylmenaquinone methyltransferase / 2-methoxy-6-polyprenyl-1,4-benzoquinol methylase: ubiE.
2-Polyprenyl-3-methyl-6-methoxy-1,4-benzoquinone <=> 2-Polyprenyl-3-methyl-5-hydroxy-6-methoxy-1,4-benzoquinone. 2-Polyprenyl-3-methyl-6-methoxy-1,4-benzoquinone + Reduced acceptor + Oxygen <=> 2-Polyprenyl-3-methyl-5-hydroxy-6-methoxy-1,4-benzoquinone + Acceptor + H2O (R08775, EC 1.14.13.-). Catalysed by 3-demethoxyubiquinol 3-hydroxylase: ubiF.
Links Ubiquinol and Ubiquinone. 2 Ubiquinol + Oxygen + 4 H+ <=> 2 Ubiquinone + 2 H2O + 4 H+ (R11325, EC 7.1.1.7). Catalysed by cytochrome bd ubiquinol oxidase subunit I: P0E69_08545, cydA (P0E69_14140), P0E69_14665, P0E69_20935; cytochrome bd ubiquinol oxidase subunit II: cydB (P0E69_08540), cydB (P0E69_14135), cydB (P0E69_14670), P0E69_20940.
Links Ubiquinol and Ubiquinone. 2 Ubiquinol + Oxygen + 8 H+ <=> 2 Ubiquinone + 2 H2O + 8 H+ (R11335, EC 7.1.1.3). Catalysed by cytochrome o ubiquinol oxidase subunit II: cyoA (P0E69_15105).
L-Homocysteine <=> L-Methionine. S-Methyl-L-methionine + L-Homocysteine <=> 2 L-Methionine (R11063, EC 2.1.1.10). Catalysed by homocysteine S-methyltransferase: mmuM (P0E69_15470).
meso-2,6-Diaminoheptanedioate <=> UDP-N-acetylmuramoyl-L-alanyl-gamma-D-glutamyl-meso-2,6-diaminopimelate. ATP + UDP-N-acetylmuramoyl-L-alanyl-D-glutamate + meso-2,6-Diaminoheptanedioate <=> ADP + Orthophosphate + UDP-N-acetylmuramoyl-L-alanyl-gamma-D-glutamyl-meso-2,6-diaminopimelate (R02788, EC 6.3.2.13). Catalysed by UDP-N-acetylmuramoyl-L-alanyl-D-glutamate--2,6-diaminopimelate ligase: murE (P0E69_16650).
UDP-N-acetylmuramoyl-L-alanyl-gamma-D-glutamyl-meso-2,6-diaminopimelate <=> UDP-N-acetylmuramoyl-L-alanyl-D-glutamyl-6-carboxy-L-lysyl-D-alanyl-D-alanine. ATP + UDP-N-acetylmuramoyl-L-alanyl-gamma-D-glutamyl-meso-2,6-diaminopimelate + D-Alanyl-D-alanine <=> ADP + Orthophosphate + UDP-N-acetylmuramoyl-L-alanyl-D-glutamyl-6-carboxy-L-lysyl-D-alanyl-D-alanine (R04617, EC 6.3.2.10). Catalysed by UDP-N-acetylmuramoyl-tripeptide--D-alanyl-D-alanine ligase: murF (P0E69_16645).
UDP-N-acetylmuramoyl-L-alanyl-D-glutamyl-6-carboxy-L-lysyl-D-alanyl-D-alanine <=> Undecaprenyl-diphospho-N-acetylmuramoyl-L-alanyl-D-glutamyl-meso-2,6-diaminopimeloyl-D-alanyl-D-alanine. UDP-N-acetylmuramoyl-L-alanyl-D-glutamyl-6-carboxy-L-lysyl-D-alanyl-D-alanine + di-trans,poly-cis-Undecaprenyl phosphate <=> UMP + Undecaprenyl-diphospho-N-acetylmuramoyl-L-alanyl-D-glutamyl-meso-2,6-diaminopimeloyl-D-alanyl-D-alanine (R05630, EC 2.7.8.13). Catalysed by phospho-N-acetylmuramoyl-pentapeptide-transferase: mraY (P0E69_16640).
Undecaprenyl-diphospho-N-acetylmuramoyl-L-alanyl-D-glutamyl-meso-2,6-diaminopimeloyl-D-alanyl-D-alanine <=> Undecaprenyl-diphospho-N-acetylmuramoyl-(N-acetylglucosamine)-L-alanyl-D-glutamyl-meso-2,6-diaminopimeloyl-D-alanyl-D-alanine. Undecaprenyl-diphospho-N-acetylmuramoyl-L-alanyl-D-glutamyl-meso-2,6-diaminopimeloyl-D-alanyl-D-alanine + UDP-N-acetyl-alpha-D-glucosamine <=> Undecaprenyl-diphospho-N-acetylmuramoyl-(N-acetylglucosamine)-L-alanyl-D-glutamyl-meso-2,6-diaminopimeloyl-D-alanyl-D-alanine + UDP (R05032, EC 2.4.1.227). Catalysed by UDP-N-acetylglucosamine--N-acetylmuramyl-(pentapeptide) pyrophosphoryl-undecaprenol N-acetylglucosamine transferase: murG (P0E69_16625).
UDP-glucose <=> D-Glucose 1-phosphate. UDP-glucose + H2O <=> UMP + D-Glucose 1-phosphate (R00287, EC 3.6.1.9). Catalysed by nucleoside triphosphate diphosphatase: mazG.
Sucrose <=> D-Glucose + D-Fructose. Sucrose + H2O <=> D-Fructose + D-Glucose (R00801, EC 3.2.1.20). Catalysed by alpha-glucosidase: P0E69_13400.
alpha,alpha'-Trehalose 6-phosphate <=> D-Glucose. H2O + alpha,alpha'-Trehalose 6-phosphate <=> D-Glucose + D-Glucose 6-phosphate (R00837, EC 3.2.1.122, 3.2.1.93). Catalysed by trehalose-6-phosphate hydrolase: treC (P0E69_02800), P0E69_18865; maltose-6'-phosphate glucosidase: P0E69_22535.
UDP-glucose <=> Cellulose. UDP-glucose + Cellulose <=> UDP + Cellulose (R02889, EC 2.4.1.12). Catalysed by cellulose synthase (UDP-forming): bcsA (P0E69_00515).
Cellobiose <=> D-Glucose. Cellobiose + H2O <=> 2 D-Glucose (R00306, EC 3.2.1.21). Catalysed by beta-glucosidase: bglX, P0E69_20665.
Cellodextrin <=> Cellobiose. Cellodextrin + (n-2) H2O <=> (n-2) D-Glucose + Cellobiose (R02887, EC 3.2.1.21). Catalysed by beta-glucosidase: bglX, P0E69_20665.
beta-D-Glucoside <=> D-Glucose. beta-D-Glucoside + H2O <=> D-Glucose + ROH (R03527, EC 3.2.1.21). Catalysed by beta-glucosidase: bglX, P0E69_20665.
D-Glucuronolactone <=> D-Glucarate. D-Glucuronolactone + NAD+ + 2 H2O <=> D-Glucarate + NADH + H+ (R02957, EC 1.2.1.3). Catalysed by aldehyde dehydrogenase (NAD+): P0E69_07480.
D-Glucarate <=> 5-Dehydro-4-deoxy-D-glucarate. D-Glucarate <=> 5-Dehydro-4-deoxy-D-glucarate + H2O (R02752, EC 4.2.1.40). Catalysed by glucarate dehydratase: gudD (P0E69_03815).
5-Dehydro-4-deoxy-D-glucarate <=> 2-Hydroxy-3-oxopropanoate. 5-Dehydro-4-deoxy-D-glucarate <=> Pyruvate + 2-Hydroxy-3-oxopropanoate (R02754, EC 4.1.2.20). Catalysed by 2-dehydro-3-deoxyglucarate aldolase: garL.
D-Glucarate <=> 2-Dehydro-3-deoxy-D-glucarate. D-Glucarate <=> 2-Dehydro-3-deoxy-D-glucarate + H2O (R08056, EC 4.2.1.40). Catalysed by glucarate dehydratase: gudD.
L-Gulonate <=> D-Fructuronate. L-Gulonate + NAD+ <=> D-Fructuronate + NADH + H+ (R10848, EC 1.1.1.380). Catalysed by L-gulonate 5-dehydrogenase: P0E69_14690.
L-Xylulose <=> L-Xylulose 1-phosphate. ATP + L-Xylulose <=> ADP + L-Xylulose 1-phosphate (R01902, EC 2.7.1.5). Catalysed by rhamnulokinase: rhaB (P0E69_07545).
L-Arabinose <=> L-Ribulose (R01761, EC 5.3.1.4). Catalysed by L-arabinose isomerase: araA (P0E69_10670).
O-Succinyl-L-homoserine <=> 2-Oxobutanoate. O-Succinyl-L-homoserine + H2O <=> 2-Oxobutanoate + Succinate + Ammonia (R00999, EC 2.5.1.48). Catalysed by cystathionine gamma-synthase: metB.
O-Succinyl-L-homoserine <=> L-Homocysteine. O-Succinyl-L-homoserine + Hydrogen sulfide <=> L-Homocysteine + Succinate (R01288, EC 2.5.1.48). Catalysed by cystathionine gamma-synthase: metB.
Indolepyruvate <=> Indole-3-acetaldehyde. Indolepyruvate <=> Indole-3-acetaldehyde + CO2 (R01974, EC 4.1.1.74). Catalysed by indolepyruvate decarboxylase: P0E69_05605.
Indole-3-acetaldehyde <=> Indole-3-acetate. Indole-3-acetaldehyde + NAD+ + H2O <=> Indole-3-acetate + NADH + H+ (R02678, EC 1.2.1.3). Catalysed by aldehyde dehydrogenase (NAD+): P0E69_07480.
(Indol-3-yl)acetamide <=> Indole-3-acetate. (Indol-3-yl)acetamide + H2O <=> Indole-3-acetate + Ammonia (R03096, EC 3.5.1.4). Catalysed by amidase: P0E69_21200.
3-Oxoadipyl-CoA <=> 3-Oxoadipate. Succinyl-CoA + 3-Oxoadipate <=> Succinate + 3-Oxoadipyl-CoA (R02990, EC 2.8.3.6). Catalysed by 3-oxoadipate CoA-transferase, alpha subunit: P0E69_20565; 3-oxoadipate CoA-transferase, beta subunit: P0E69_20560.
3-Hydroxyanthranilate <=> Cinnavalininate. 2 3-Hydroxyanthranilate + 4 Oxygen <=> Cinnavalininate + 2 Superoxide + 2 Hydrogen peroxide + 2 H+ (R02670, EC 1.11.1.6). Catalysed by catalase: P0E69_15480.
Nicotinate D-ribonucleotide <=> Nicotinate. Nicotinate D-ribonucleotide + Diphosphate + ADP + Orthophosphate <=> Nicotinate + 5-Phospho-alpha-D-ribose 1-diphosphate + ATP + H2O + H+ (R01724, EC 6.3.4.21). Catalysed by nicotinate phosphoribosyltransferase: pncB (P0E69_12910).
Nicotinate <=> Nicotinamide. Nicotinamide + H2O <=> Nicotinate + Ammonia (R01268, EC 3.5.1.19). Catalysed by nicotinamidase/pyrazinamidase: pncA (P0E69_09925).
Nicotinate D-ribonucleotide <=> Deamino-NAD+. Deamino-NAD+ + H2O <=> AMP + Nicotinate D-ribonucleotide (R03004, EC 3.6.1.22, 3.6.1.9). Catalysed by NAD+ diphosphatase: nudC (P0E69_18435); nucleoside triphosphate diphosphatase: mazG.
Nicotinate D-ribonucleotide <=> Nicotinate D-ribonucleoside. Nicotinate D-ribonucleotide + H2O <=> Nicotinate D-ribonucleoside + Orthophosphate (R03346, EC 3.1.3.5). Catalysed by 5'/3'-nucleotidase: surE; 5'-nucleotidase / UDP-sugar diphosphatase: ushA.
Nicotinate D-ribonucleoside <=> Nicotinate. Nicotinate D-ribonucleoside + Orthophosphate <=> Nicotinate + alpha-D-Ribose 1-phosphate + H+ (R02295, EC 2.4.2.1). Catalysed by purine-nucleoside phosphorylase: xapA; purine-nucleoside phosphorylase: deoD.
NAD+ <=> NADP+. ATP + NAD+ <=> ADP + NADP+ (R00104, EC 2.7.1.23). Catalysed by NAD+ kinase: nadK (P0E69_04765).
NAD+ <=> NADP+. NADPH + NAD+ <=> NADP+ + NADH (R00112, EC 1.6.1.1). Catalysed by NAD(P) transhydrogenase: sthA (P0E69_19240).
NAD+ <=> Nicotinamide. NAD+ + Histone N6-acetyl-L-lysine + H2O <=> Nicotinamide + Histone-L-lysine + O-Acetyl-ADP-ribose + H+ (R10633, EC 2.3.1.286). Catalysed by NAD-dependent protein deacetylase/lipoamidase: cobB (P0E69_12220).
NAD+ <=> Nicotinamide. NAD+ + Protein N6-acetyl-L-lysine + H2O <=> Nicotinamide + Protein lysine + O-Acetyl-ADP-ribose + H+ (R10634, EC 2.3.1.286). Catalysed by NAD-dependent protein deacetylase/lipoamidase: cobB.
NAD+ <=> NADP+. NADPH + NAD+ + H+ <=> NADP+ + NADH + H+ (R13176, EC 7.1.1.1). Catalysed by proton-translocating NAD(P)+ transhydrogenase subunit alpha: pntA (P0E69_10075); proton-translocating NAD(P)+ transhydrogenase subunit beta: pntB (P0E69_10080).
dGDP <=> dGTP. dGTP + Pyruvate <=> dGDP + Phosphoenolpyruvate (R01858, EC 2.7.1.40). Catalysed by pyruvate kinase: pyk, pykF.
dGDP <=> dGMP. ATP + dGMP <=> ADP + dGDP (R02090, EC 2.7.4.8). Catalysed by guanylate kinase: gmk.
dCDP <=> dCMP. ATP + dCMP <=> ADP + dCDP (R01665, EC 2.7.4.25). Catalysed by CMP/dCMP kinase: cmk.
2-(alpha-D-Mannosyl)-3-phosphoglycerate <=> 2-O-(alpha-D-Mannosyl)-D-glycerate. 2-(alpha-D-Mannosyl)-3-phosphoglycerate + H2O <=> 2-O-(alpha-D-Mannosyl)-D-glycerate + Orthophosphate (R05790, EC 3.1.3.70). Catalysed by mannosyl-3-phosphoglycerate phosphatase: P0E69_10110.
L-Galactonate <=> D-Tagaturonate. L-Galactonate + NAD+ <=> D-Tagaturonate + NADH + H+ (R12146, EC 1.1.1.414). Catalysed by L-galactonate 5-dehydrogenase: P0E69_08580.
L-Alanine <=> L-Aspartate. L-Aspartate <=> L-Alanine + CO2 (R00397, EC 4.1.1.12). Catalysed by aspartate 4-decarboxylase: P0E69_20280.
L-Alanine <=> D-Alanine (R00401, EC 5.1.1.1). Catalysed by alanine racemase: dadX (P0E69_09840), alr (P0E69_18200).
Formate <=> CO2. Formate + NAD+ <=> H+ + CO2 + NADH (R00519, EC 1.17.1.9). Catalysed by formate dehydrogenase major subunit: fdhF (P0E69_10210).

Name of this pathway: Metabolic pathways - Chimaeribacter arupi
KEGG pathway caru01100
